One subsystem of Path2Models BMID000000142676, a genome-scale metabolic model of Thermus oshimai JL-2: 21 reactions and 20 genes.
The model assigns no subsystems; reactions are grouped by the KEGG pathway of their KEGG reaction, so a group may be only a fragment of its pathway. Arrows are two-way because the pipeline did not curate directions.

reaction | equation | compartment | EC | gene rule | PMID
D-fructose-1,6-bisphosphate D-glyceraldehyde-3-phosphate-lyase (glycerone-phosphate-forming) | D-fructofuranose 1,6-bisphosphate(4-) <-> D-glyceraldehyde 3-phosphate + glycerone phosphate | intracellular | 4.1.2.13 | fba [Theos_0264] or fbp [Theos_1016] or fba [Theos_1730] or THEOS_RS08640 [Theos_1743] | -
2-dehydro-3-deoxy-D-gluconate-6-phosphate D-glyceraldehyde-3-phosphate-lyase | pyruvate + D-glyceraldehyde 3-phosphate <-> 2-dehydro-3-deoxy-6-phosphonato-D-gluconate(3-) | intracellular | 4.1.2.-, 4.1.2.14 | eda [Theos_2399] | -
ATP:2-dehydro-3-deoxy-D-gluconate 6-phosphotransferase | H(+) + 2-dehydro-3-deoxy-6-phosphonato-D-gluconate(3-) + ADP <-> ATP + 2-dehydro-3-deoxy-D-gluconate | intracellular | 2.7.1.45 | THEOS_RS11910 [Theos_2403] | -
2-deoxy-D-ribose-5-phosphate acetaldehyde-lyase (D-glyceraldehyde-3-phosphate-forming) | D-glyceraldehyde 3-phosphate + acetaldehyde <-> 2-deoxy-D-ribofuranose 5-phosphate(2-) | intracellular | 4.1.2.4 | deoC [Theos_1204] | -
R02750 | H(+) + 2-deoxy-D-ribofuranose 5-phosphate(2-) + ADP <-> ATP + Deoxyribose | intracellular | 2.7.1.15 | THEOS_RS03620 [Theos_0732] | -
2-deoxy-D-ribose 1-phosphate 1,5-phosphomutase | 2-deoxy-alpha-D-ribose 1-phosphate(2-) <-> 2-deoxy-D-ribofuranose 5-phosphate(2-) | intracellular | 5.4.2.7 | THEOS_RS01060 [Theos_0211] | -
Sedoheptulose-7-phosphate:D-glyceraldehyde-3-phosphate glycolaldehyde transferase | sedoheptulose 7-phosphate(2-) + D-glyceraldehyde 3-phosphate <-> D-xylulose 5-phosphate(2-) + D-ribose 5-phosphate | intracellular | 2.2.1.1 | tkt [Theos_1745] | -
ATP:D-ribose-5-phosphate diphosphotransferase | H(+) + AMP + 5-phosphoribosyl diphosphate <-> ATP + D-ribose 5-phosphate | intracellular | 2.7.6.1 | THEOS_RS01965 [Theos_0395] or THEOS_RS03235 [Theos_0655] | -
D-Ribose 1,5-phosphomutase | alpha-D-ribose 1-phosphate(2-) <-> D-ribose 5-phosphate | intracellular | 5.4.2.2, 5.4.2.7 | THEOS_RS01060 [Theos_0211] or THEOS_RS10725 [Theos_2164] | -
ATP:D-ribose 5-phosphotransferase | H(+) + ADP + D-ribose 5-phosphate <-> ATP + beta-D-ribose | intracellular | 2.7.1.15 | THEOS_RS03620 [Theos_0732] | -
D-ribose-5-phosphate aldose-ketose-isomerase | D-ribulose 5-phosphate(2-) <-> D-ribose 5-phosphate | intracellular | 5.3.1.20, 5.3.1.6 | rpiA [Theos_0857] | -
D-Ribulose-5-phosphate 3-epimerase | D-xylulose 5-phosphate(2-) <-> D-ribulose 5-phosphate(2-) | intracellular | 5.1.3.1 | rpe [Theos_1731] | -
D-Fructose 6-phosphate:D-glyceraldehyde-3-phosphate glycolaldehyde transferase | D-xylulose 5-phosphate(2-) + D-erythrose 4-phosphate(2-) <-> D-glyceraldehyde 3-phosphate + beta-D-fructofuranose 6-phosphate(2-) | intracellular | 2.2.1.1 | tkt [Theos_1745] | -
sedoheptulose-7-phosphate:D-glyceraldehyde-3-phosphate glyceronetransferase | D-erythrose 4-phosphate(2-) + beta-D-fructofuranose 6-phosphate(2-) <-> sedoheptulose 7-phosphate(2-) + D-glyceraldehyde 3-phosphate | intracellular | 2.2.1.2 | fsa [Theos_1465] | -
D-glyceraldehyde 3-phosphate:NADP+ oxidoreductase | H2O + NADP(+) + D-glyceraldehyde 3-phosphate <-> 2 H(+) + 3-phospho-D-glycerate + NADPH | intracellular | 1.2.1.9 | THEOS_RS01940 [Theos_0390] or THEOS_RS09165 [Theos_1851] | -
ATP:D-fructose-6-phosphate 1-phosphotransferase | H(+) + D-fructofuranose 1,6-bisphosphate(4-) + ADP <-> ATP + beta-D-fructofuranose 6-phosphate(2-) | intracellular | 2.7.1.11 | pfkA [Theos_2195] or fbp [Theos_1016] or glpX [Theos_1644] or glpX [Theos_1736] | -
D-Fructose-1,6-bisphosphate 1-phosphohydrolase | H2O + D-fructofuranose 1,6-bisphosphate(4-) <-> beta-D-fructofuranose 6-phosphate(2-) + phosphate | intracellular | 3.1.3.11 | fbp [Theos_1016] or glpX [Theos_1644] or glpX [Theos_1736] or pfkA [Theos_2195] | -
alpha-D-Glucose 6-phosphate ketol-isomerase | beta-D-fructofuranose 6-phosphate(2-) <-> alpha-D-glucose 6-phosphate(2-) | intracellular | 5.3.1.9 | THEOS_RS00165 [Theos_0032] | -
alpha-D-Glucose 6-phosphate ketol-isomerase | alpha-D-glucose 6-phosphate(2-) <-> beta-D-glucose 6-phosphate(2-) | intracellular | 5.1.3.15, 5.3.1.9 | THEOS_RS00165 [Theos_0032] | -
ADP:D-fructose-6-phosphate 1-phosphotransferase | H(+) + AMP + D-fructofuranose 1,6-bisphosphate(4-) <-> ADP + beta-D-fructofuranose 6-phosphate(2-) | intracellular | 2.7.1.146 | fbp [Theos_1016] or glpX [Theos_1644] or glpX [Theos_1736] or pfkA [Theos_2195] | -
glyceraldehyde ferredoxin oxidoreductase | H(+) + reduced ferredoxin + D-glycerate <-> oxidized ferredoxin + H2O + D-glyceraldehyde | intracellular | 1.2.7.5 | THEOS_RS01940 [Theos_0390] or THEOS_RS09165 [Theos_1851] | -

Genes: fba, fbp, THEOS_RS08640, pfkA, glpX, THEOS_RS00165, eda, THEOS_RS03620, THEOS_RS01060, deoC, THEOS_RS01965, THEOS_RS03235, THEOS_RS10725, tkt, rpiA, rpe, THEOS_RS11910, fsa, THEOS_RS01940, THEOS_RS09165

Subsystem: Pentose phosphate pathway